Folate metabolism in Campylobacter jejuni subsp jejuni LMG 23357
Subsystem of AGORA2 Campylobacter jejuni subsp jejuni LMG 23357, a genome-scale metabolic model of Campylobacter jejuni subsp jejuni LMG 23357, version 2.01. It holds 29 reactions and 22 genes.

- chorismate + L-glutamine => 4-amino-4-deoxychorismate + L-glutamate in the cytosol. 4-amino-4-deoxychorismate synthase (EC 2.6.1.85), encoded by 889246.3.1421_21.peg or 889246.3.1422_22.peg. MetaNetX MNXR30623.
- 4-amino-4-deoxychorismate => 4-Aminobenzoate + proton + Pyruvate in the cytosol. 4-aminobenzoate synthase (EC 4.1.3.38), encoded by 889246.3.1422_22.peg. MetaNetX MNXR467.
- 2-Amino-4-hydroxy-6-hydroxymethyl-7,8-dihydropteridine + 4-Aminobenzoate => Dihydropteroate + Water in the cytosol. dihydropteroate synthase (EC 2.5.1.15), encoded by (WP_002880297.1 or CJE133_RS08215) or WP_004305942.1. MetaNetX MNXR1587.
- ATP + Dihydropteroate + L-glutamate => ADP + 7,8-Dihydrofolate + proton + hydrogenphosphate in the cytosol. dihydrofolate synthase (EC 6.3.2.12), encoded by 889246.3.752_11_19.peg. MetaNetX MNXR32670.
- 7,8-Dihydrofolate + Nicotinamide adenine dinucleotide phosphate <=> Folate + Nicotinamide adenine dinucleotide phosphate - reduced in the cytosol. dihydrofolate reductase (EC 1.5.1.3), encoded by CJE133_RS08215. MetaNetX MNXR2269.
- 7,8-Dihydrofolate + proton + Nicotinamide adenine dinucleotide phosphate - reduced <=> Nicotinamide adenine dinucleotide phosphate + 5,6,7,8-Tetrahydrofolate in the cytosol. Dihydrofolate Reductase (EC 1.5.1.3), encoded by 889246.3.82_13.peg. Rhea 15012; KEGG R00939; MetaNetX MNXR97401.
- 5-formyltetrahydrofolate(2-) + L-glutamate <=> proton + N-Formyl-L-glutamate + 5,6,7,8-Tetrahydrofolate in the cytosol. 5-Formyltetrahydrofolate:L-glutamate N-formiminotransferase, encoded by CJE133_RS02235 or WP_002881381.1.
- ATP + L-glutamate + 5,6,7,8-Tetrahydrofolate => ADP + proton + hydrogenphosphate + Tetrahydrofolyl-[Glu](2) in the cytosol. TetrahydrofolateL-glutamate gamma-ligase (ADP-forming) (EC 6.3.2.17), encoded by 889246.3.752_11_19.peg. MetaNetX MNXR82872.
- 5-Formiminotetrahydrofolate + L-glutamate <=> N-Formimidoyl-L-glutamate + proton + 5,6,7,8-Tetrahydrofolate in the cytosol. Glutamate formiminotransferase (EC 2.1.2.5) @ Glutamate formyltransferase, encoded by CJE133_RS02235 or WP_002881381.1. MetaNetX MNXR32839.
- Glycine + Nicotinamide adenine dinucleotide + 5,6,7,8-Tetrahydrofolate => Carbon dioxide + 5,10-Methylenetetrahydrofolate + Nicotinamide adenine dinucleotide - reduced + Ammonium in the cytosol. Glycine Cleavage System (EC 2.1.2.10), encoded by CJE133_RS03975 or WP_002854200.1. MetaNetX MNXR83036.
- 5,10-Methylenetetrahydrofolate + Nicotinamide adenine dinucleotide phosphate <=> 5,10-Methenyltetrahydrofolate + Nicotinamide adenine dinucleotide phosphate - reduced in the cytosol. Methylenetetrahydrofolate Dehydrogenase (NADP) (EC 1.5.1.5), encoded by CJE133_RS01585 and CJE133_RS01585. Rhea 22815; KEGG R01220; MetaNetX MNXR101749.
- 5-formyltetrahydrofolate(2-) + proton <=> Water + 5,10-Methenyltetrahydrofolate in the cytosol. aminomethyltransferase, encoded by CJE133_RS03975 or WP_002854200.1. MetaNetX MNXR2272.
- Water + 5,10-Methenyltetrahydrofolate <=> 10-Formyltetrahydrofolate + proton in the cytosol. Methenyltetrahydrofolate Cyclohydrolase (EC 3.5.4.9), encoded by CJE133_RS01585 and CJE133_RS01585. Rhea 23703; KEGG R01655; MetaNetX MNXR101748.
- 10-Formyltetrahydrofolate + ATP + 4 L-glutamate => 10-formyltetrahydrofolate-[Glu](5) + ADP + 3 Water + proton + hydrogenphosphate in the cytosol. Folylpolyglutamate Synthetase (10Fthf) (EC 6.3.2.17), encoded by CJE133_RS04890 and CJE133_RS04890. MetaNetX MNXR81305.
- 10-Formyltetrahydrofolate + Water => Formate + proton + 5,6,7,8-Tetrahydrofolate in the cytosol. formyltetrahydrofolate deformylase (EC 3.5.1.10), encoded by WP_002881724.1 or CJE133_RS01040. MetaNetX MNXR2317.
- ATP + 7,8-Dihydrofolate + Formate <=> 10-Formyldihydrofolate + ADP + hydrogenphosphate in the cytosol. Formate:dihydrofolate ligase (ADP-forming), encoded by WP_002880646.1.
- N2-Formyl-N1-(5-phospho-D-ribosyl)glycinamide + 2 proton + 5,6,7,8-Tetrahydrofolate <=> N1-(5-Phospho-D-ribosyl)glycinamide + Water + 5,10-Methenyltetrahydrofolate in the cytosol. rxn03005, encoded by CJE133_RS03975 or WP_002854200.1.
- 5-Methyltetrahydrofolate + Nicotinamide adenine dinucleotide <=> 2 proton + 5,10-Methylenetetrahydrofolate + Nicotinamide adenine dinucleotide - reduced in the cytosol. 5-Methyltetrahydrofolate:NAD+ Oxidoreductase / Ec:1.5.1.20, no gene assigned. MetaNetX MNXR3644.
- 2-Amino-4-hydroxy-6-hydroxymethyl-7,8-dihydropteridine diphosphate + 4-Aminobenzoate => Dihydropteroate + Diphosphate in the cytosol. dihydropteroate synthase (EC 2.5.1.15), encoded by 889246.3.82_13.peg. MetaNetX MNXR69004.
- meso-2,6-Diaminoheptanedioate + Water + Nicotinamide adenine dinucleotide phosphate <=> proton + L-2-Amino-6-oxopimelate + Nicotinamide adenine dinucleotide phosphate - reduced + Ammonium in the cytosol. Meso-diaminopimelate D-dehydrogenase (EC 1.4.1.16), encoded by 889246.3.375.peg. MetaNetX MNXR93769.
- 7,8-dihydroneopterin 3-triphosphate(4-) + Water => Dihydroneopterin monophosphate + proton + Diphosphate in the cytosol. Dihydroneopterin triphosphate pyrophosphatase (EC 3.6.1.-), no gene assigned. MetaNetX MNXR1717.
- Dihydroneopterin monophosphate + Water => Dihydroneopterin + hydrogenphosphate in the cytosol. Dihydroneopterin monophosphate dephosphorylase (EC 3.6.1.-), no gene assigned. MetaNetX MNXR1716.
- Dihydroneopterin => 2-Amino-4-hydroxy-6-hydroxymethyl-7,8-dihydropteridine + glycolaldehyde in the cytosol. dihydroneopterin aldolase (EC 4.1.2.25), encoded by 889246.3.332_7.peg. MetaNetX MNXR1567.
- 2-Amino-4-hydroxy-6-hydroxymethyl-7,8-dihydropteridine + ATP => 2-Amino-4-hydroxy-6-hydroxymethyl-7,8-dihydropteridine diphosphate + AMP + proton in the cytosol. 2-amino-4-hydroxy-6-hydroxymethyldihydropteridine diphosphokinase (EC 2.7.6.3), encoded by 889246.3.1204.peg. MetaNetX MNXR55638.
- 5-formyltetrahydrofolate(2-) + ATP => ADP + 5,10-Methenyltetrahydrofolate + hydrogenphosphate in the cytosol. 5-Formethyltetrahydrofolate Cyclo-Ligase (EC 6.3.3.2), encoded by WP_002880579.1 or CJE133_RS06460. Rhea 10491; KEGG R02301; MetaNetX MNXR99668.
- GTP + Water => Formamidopyrimidine nucleoside triphosphate in the cytosol. GTP 7, 8-8, 9-Dihydrolase (EC 3.5.4.16), encoded by CJE133_RS04010. MetaNetX MNXR2834.
- Formamidopyrimidine nucleoside triphosphate + Water => 2,5-Diaminopyrimidine nucleoside triphosphate + Formate + proton in the cytosol. Formamidopyrimidine Nucleoside Triphosphate 7, 8-8, 9-Dihydrolase (EC 3.5.4.16), encoded by CJE133_RS04010. MetaNetX MNXR85297.
- 2,5-Diaminopyrimidine nucleoside triphosphate => 2,5-Diamino-6-(5-triphosphoryl-3,4-trihydroxy-2-oxopentyl)- amino-4-oxopyrimidine in the cytosol. GTP 7, 8-8, 9-Dihydrolase (EC 3.5.4.16), encoded by CJE133_RS04010. MetaNetX MNXR74388.
- 7,8-dihydroneopterin 3-triphosphate(4-) + Water => 2,5-Diamino-6-(5-triphosphoryl-3,4-trihydroxy-2-oxopentyl)- amino-4-oxopyrimidine in the cytosol. 2-Amino-4-Hydroxy-6- (Erythro-1, 2, 3-Trihydroxypropyl) Dihydropteridine Triphosphate 7, 8-8, 9-Dihydrolase (EC 3.5.4.16), encoded by CJE133_RS04010. MetaNetX MNXR74304.